# Phenylalanine, tyrosine and tryptophan biosynthesis - Brachybacterium sp. GU-2
KEGG pathway brac00400
Organism: Brachybacterium sp. GU-2 (Prokaryotes > Bacteria > Actinomycetota > Brachybacterium)
Projected from a reference pathway through KEGG orthologs, so not all of it need apply to this organism.
Class: Metabolism > Amino acid metabolism

Tryptophan biosynthesis, chorismate => tryptophan (module M00023, partly present)
1) Chorismate => Anthranilate. Chorismate + Ammonia <=> Anthranilate + Pyruvate + H2O (R00985, EC 4.1.3.27). Catalysed by anthranilate synthase component I: RBL05_05665. Alternatively: Chorismate + L-Glutamine <=> Anthranilate + Pyruvate + L-Glutamate (R00986, EC 4.1.3.27). Catalysed by anthranilate synthase component I: RBL05_05665.
2) Anthranilate <=> N-(5-Phospho-D-ribosyl)anthranilate. Reaction R01073. No gene is listed for this step.
3) N-(5-Phospho-D-ribosyl)anthranilate <=> 1-(2-Carboxyphenylamino)-1-deoxy-D-ribulose 5-phosphate (R03509, EC 5.3.1.24). Catalysed by phosphoribosyl isomerase A: priA (RBL05_09685).
4) 1-(2-Carboxyphenylamino)-1-deoxy-D-ribulose 5-phosphate <=> Indoleglycerol phosphate. 1-(2-Carboxyphenylamino)-1-deoxy-D-ribulose 5-phosphate <=> Indoleglycerol phosphate + CO2 + H2O (R03508, EC 4.1.1.48). Catalysed by indole-3-glycerol phosphate synthase: trpC (RBL05_05685).
5) Indoleglycerol phosphate <=> L-Tryptophan. L-Serine + Indoleglycerol phosphate <=> L-Tryptophan + D-Glyceraldehyde 3-phosphate + H2O (R02722, EC 4.2.1.20). Catalysed by tryptophan synthase alpha chain: trpA (RBL05_05695); tryptophan synthase beta chain: trpB (RBL05_05690).

Shikimate pathway, phosphoenolpyruvate + erythrose-4P => chorismate (module M00022, partly present)
1) Phosphoenolpyruvate + D-Erythrose 4-phosphate => 2-Dehydro-3-deoxy-D-arabino-heptonate 7-phosphate. Phosphoenolpyruvate + D-Erythrose 4-phosphate + H2O <=> 2-Dehydro-3-deoxy-D-arabino-heptonate 7-phosphate + Orthophosphate (R01826, EC 2.5.1.54). Catalysed by 3-deoxy-7-phosphoheptulonate synthase: RBL05_00470, RBL05_05365.
2) 2-Dehydro-3-deoxy-D-arabino-heptonate 7-phosphate => 3-Dehydroquinate. 2-Dehydro-3-deoxy-D-arabino-heptonate 7-phosphate <=> 3-Dehydroquinate + Orthophosphate (R03083, EC 4.2.3.4). Catalysed by 3-dehydroquinate synthase: aroB (RBL05_05775).
3) 3-Dehydroquinate <=> 3-Dehydroshikimate. Reaction R03084. No gene is listed for this step.
4) 3-Dehydroshikimate <=> Shikimate. Reaction R02413. No gene is listed for this step.
5) Shikimate => Shikimate 3-phosphate. Reaction R02412. No gene is listed for this step.
6) Shikimate 3-phosphate <=> 5-O-(1-Carboxyvinyl)-3-phosphoshikimate. Phosphoenolpyruvate + Shikimate 3-phosphate <=> Orthophosphate + 5-O-(1-Carboxyvinyl)-3-phosphoshikimate (R03460, EC 2.5.1.19). Catalysed by 3-phosphoshikimate 1-carboxyvinyltransferase: aroA (RBL05_08425).
7) 5-O-(1-Carboxyvinyl)-3-phosphoshikimate => Chorismate. 5-O-(1-Carboxyvinyl)-3-phosphoshikimate <=> Chorismate + Orthophosphate (R01714, EC 4.2.3.5). Catalysed by chorismate synthase: aroC (RBL05_05765).

Further reactions
  Prephenate => Phenylpyruvate. Prephenate <=> Phenylpyruvate + H2O + CO2 (R01373, EC 4.2.1.51). Catalysed by prephenate dehydratase: pheA (RBL05_00970).
  Phenylpyruvate <=> L-Phenylalanine. L-Phenylalanine + 2-Oxoglutarate <=> Phenylpyruvate + L-Glutamate (R00694, EC 2.6.1.1, 2.6.1.9). Catalysed by aspartate aminotransferase: RBL05_10725; histidinol-phosphate aminotransferase: RBL05_09710, RBL05_11930.
  Prephenate <=> 3-(4-Hydroxyphenyl)pyruvate. Prephenate + NAD+ <=> 3-(4-Hydroxyphenyl)pyruvate + CO2 + NADH + H+ (R01728, EC 1.3.1.12). Catalysed by prephenate dehydrogenase: RBL05_05915.
  3-(4-Hydroxyphenyl)pyruvate <=> L-Tyrosine. L-Tyrosine + 2-Oxoglutarate <=> 3-(4-Hydroxyphenyl)pyruvate + L-Glutamate (R00734, EC 2.6.1.1, 2.6.1.9). Catalysed by aspartate aminotransferase: RBL05_10725; histidinol-phosphate aminotransferase: RBL05_09710, RBL05_11930.
  L-Arogenate => L-Phenylalanine. L-Arogenate <=> L-Phenylalanine + H2O + CO2 (R00691, EC 4.2.1.51). Catalysed by prephenate dehydratase: pheA.
  Indoleglycerol phosphate <=> Indole. Indoleglycerol phosphate <=> Indole + D-Glyceraldehyde 3-phosphate (R02340, EC 4.2.1.20). Catalysed by tryptophan synthase alpha chain: trpA; tryptophan synthase beta chain: trpB.
  Indole => L-Tryptophan. L-Serine + Indole <=> L-Tryptophan + H2O (R00674, EC 4.2.1.20). Catalysed by tryptophan synthase alpha chain: trpA; tryptophan synthase beta chain: trpB.
